A KEGG organism pathway
Organism: Escherichia coli LF82 (Prokaryotes > Bacteria > Enterobacteria > Escherichia)
Genes are placed on KEGG's reference pathway by orthology. The organism may not use every step.

## Reactions
  Digalactosylceramide => Galactosylceramide. Digalactosylceramide + H2O <=> Galactosylceramide + D-Galactose (R04019, EC 3.2.1.22). Catalysed by alpha-galactosidase: melA (LF82_1308).
  Lactosylceramide => Glucosylceramide. Lactosylceramide + H2O <=> Glucosylceramide + D-Galactose (R03355, EC 3.2.1.23). Catalysed by beta-galactosidase: lacZ (LF82_1168).
  alpha-D-Galactosyl-(1->4)-beta-D-galactosyl-(1->4)-beta-D-glucosyl-(1<->1)-ceramide => Lactosylceramide. alpha-D-Galactosyl-(1->4)-beta-D-galactosyl-(1->4)-beta-D-glucosyl-(1<->1)-ceramide + H2O <=> D-Galactose + Lactosylceramide (R03618, EC 3.2.1.22). Catalysed by alpha-galactosidase: melA.

The pathway described above: Sphingolipid metabolism - Escherichia coli LF82
KEGG pathway elf00600
Class: Metabolism > Lipid metabolism
